# Metabolic pathways - Methanosphaerula palustris (part 4 of 4)
KEGG pathway mpl01100
Organism: Methanosphaerula palustris (Prokaryotes > Archaea > Methanobacteriota > Methanosphaerula)
Projected from a reference pathway through KEGG orthologs, so not all of it need apply to this organism.

Further reactions
- L-Glutamate <=> L-Glutamine. L-Glutamine + H2O <=> L-Glutamate + Ammonia (R00256, EC 3.5.1.2, 6.3.5.5). Catalysed by carbamoyl-phosphate synthase large subunit: Mpal_0836, Mpal_2319; carbamoyl-phosphate synthase small subunit: Mpal_2318; phosphoribosylformylglycinamidine synthase subunit PurQ / glutaminase: Mpal_0979.
- 2-Oxoglutarate <=> L-Glutamate. 2 L-Glutamate + NADP+ <=> L-Glutamine + 2-Oxoglutarate + NADPH + H+ (R00114, EC 1.4.1.13). Catalysed by glutamate synthase (NADPH) small chain: Mpal_1828.
- (4R)-4-Hydroxy-2-oxoglutarate <=> L-erythro-4-Hydroxyglutamate. L-erythro-4-Hydroxyglutamate + 2-Oxoglutarate <=> (4R)-4-Hydroxy-2-oxoglutarate + L-Glutamate (R05052, EC 2.6.1.1). Catalysed by aspartate aminotransferase: Mpal_0421, Mpal_2410.
- Ammonia <=> Hydroxylamine. Ammonia + NAD+ + H2O <=> Hydroxylamine + NADH + H+ (R00143, EC 1.7.99.1). Catalysed by hydroxylamine reductase: Mpal_1634.
- Acetate <=> Acetyl adenylate. ATP + Acetate <=> Diphosphate + Acetyl adenylate (R00316, EC 6.2.1.1). Catalysed by acetyl-CoA synthetase: Mpal_0491, Mpal_1319, Mpal_1834, Mpal_1835.
- Acetyl adenylate <=> Acetyl-CoA. Acetyl adenylate + CoA <=> AMP + Acetyl-CoA (R00236, EC 6.2.1.1). Catalysed by acetyl-CoA synthetase: Mpal_0491, Mpal_1319, Mpal_1834, Mpal_1835.
- alpha-D-Ribose 1,2-cyclic phosphate 5-phosphate <=> D-Ribose 1,5-bisphosphate. alpha-D-Ribose 1,2-cyclic phosphate 5-phosphate + H2O <=> D-Ribose 1,5-bisphosphate (R10205, EC 3.1.4.55). Catalysed by phosphoribosyl 1,2-cyclic phosphate phosphodiesterase: Mpal_2582.
- Pyruvate <=> Acetyl phosphate. Pyruvate + Orthophosphate + Oxygen <=> Acetyl phosphate + Hydrogen peroxide + CO2 (R00207, EC 1.2.3.3). Catalysed by pyruvate oxidase: Mpal_0137.
- Acetyl phosphate <=> Acetate. Acetyl phosphate + H2O <=> Acetate + Orthophosphate (R00317, EC 3.6.1.7). Catalysed by acylphosphatase: Mpal_2166.
- Pyruvate <=> L-Cysteine. L-Cysteine + H2O <=> Hydrogen sulfide + Pyruvate + Ammonia (R00782, EC 4.4.1.1). Catalysed by cystathionine gamma-lyase: Mpal_1156.
- L-Cystine <=> Thiocysteine. L-Cystine + H2O <=> Pyruvate + Ammonia + Thiocysteine (R02408, EC 4.4.1.1). Catalysed by cystathionine gamma-lyase: Mpal_1156.
- L-Cysteate <=> 3-Sulfopyruvate. L-Cysteate + 2-Oxoglutarate <=> 3-Sulfopyruvate + L-Glutamate (R02433, EC 2.6.1.1). Catalysed by aspartate aminotransferase: Mpal_0421, Mpal_2410.
- 3-Sulfinylpyruvate <=> 3-Sulfino-L-alanine. 3-Sulfino-L-alanine + 2-Oxoglutarate <=> 3-Sulfinylpyruvate + L-Glutamate (R02619, EC 2.6.1.1). Catalysed by aspartate aminotransferase: Mpal_0421, Mpal_2410.
- L-Cysteine + [Enzyme]-cysteine <=> [Enzyme]-S-sulfanylcysteine. [Enzyme]-cysteine + L-Cysteine <=> [Enzyme]-S-sulfanylcysteine + L-Alanine (R07460, EC 2.8.1.7). Catalysed by cysteine desulfurase: Mpal_1371, Mpal_1672, Mpal_1837.
- Mercaptopyruvate <=> L-Cysteine. L-Cysteine + 2-Oxoglutarate <=> Mercaptopyruvate + Glutamate (R00896, EC 2.6.1.1). Catalysed by aspartate aminotransferase: Mpal_0421, Mpal_2410.
- Phosphoenolpyruvate <=> Pyruvate. Nucleoside triphosphate + Pyruvate <=> NDP + Phosphoenolpyruvate (R02320, EC 2.7.1.40). Catalysed by pyruvate kinase: Mpal_1867.
- Phosphoenolpyruvate <=> Enolpyruvoyl-2-diphospho-5'-guanosine. Phosphoenolpyruvate + GTP <=> Enolpyruvoyl-2-diphospho-5'-guanosine + Diphosphate (R12646, EC 2.7.7.105). Catalysed by 2-phospho-L-lactate/phosphoenolpyruvate guanylyltransferase: Mpal_0429.
- Enolpyruvoyl-2-diphospho-5'-guanosine <=> Dehydro coenzyme F420-0. Enolpyruvoyl-2-diphospho-5'-guanosine + 7,8-Didemethyl-8-hydroxy-5-deazariboflavin <=> GMP + Dehydro coenzyme F420-0 (R12648, EC 2.7.8.28). Catalysed by LPPG:FO 2-phospho-L-lactate transferase: Mpal_2578.
- L-Threonine O-3-phosphate <=> D-1-Aminopropan-2-ol O-phosphate. L-Threonine O-3-phosphate <=> D-1-Aminopropan-2-ol O-phosphate + CO2 (R06530, EC 4.1.1.81). Catalysed by threonine-phosphate decarboxylase: Mpal_2151.
- 2-Oxoglutarate <=> Succinyl-CoA. 2-Oxoglutarate + CoA + NAD+ <=> Succinyl-CoA + CO2 + NADH + H+ (R08549, EC 1.2.1.105). Catalysed by dihydrolipoyl dehydrogenase: Mpal_1205.
- D-Glutamate <=> D-Glutamine. D-Glutamine + H2O <=> D-Glutamate + Ammonia (R01579, EC 3.5.1.2). Catalysed by phosphoribosylformylglycinamidine synthase subunit PurQ / glutaminase: Mpal_0979.
- 5'-Methylthioadenosine <=> 5'-S-Methyl-5'-thioinosine. 5'-Methylthioadenosine + H2O <=> 5'-S-Methyl-5'-thioinosine + Ammonia (R09660, EC 3.5.4.31). Catalysed by 5-methylthioadenosine/S-adenosylhomocysteine deaminase: Mpal_1029.
- 5'-S-Methyl-5'-thioinosine <=> S-Methyl-5-thio-D-ribose 1-phosphate. 5'-S-Methyl-5'-thioinosine + Orthophosphate <=> Hypoxanthine + S-Methyl-5-thio-D-ribose 1-phosphate (R09668, EC 2.4.2.44). Catalysed by 5'-methylthioinosine phosphorylase: Mpal_1028.
- L-Phenylalanine <=> 2-Phenylacetamide. L-Phenylalanine + Oxygen <=> 2-Phenylacetamide + CO2 (R00698, EC 1.11.1.21). Catalysed by catalase-peroxidase: Mpal_2625.
- 4-Coumaryl alcohol <=> p-Hydroxyphenyl lignin (R04007, EC 1.11.1.21). Catalysed by catalase-peroxidase: Mpal_2625.
- Coniferyl alcohol <=> Guaiacyl lignin (R02596, EC 1.11.1.21). Catalysed by catalase-peroxidase: Mpal_2625.
- Sinapyl alcohol <=> Syringyl lignin (R03919, EC 1.11.1.21). Catalysed by catalase-peroxidase: Mpal_2625.
- Itaconate <=> Itaconyl-CoA. ATP + Itaconate + CoA <=> ADP + Orthophosphate + Itaconyl-CoA (R02404, EC 6.2.1.5). Catalysed by succinyl-CoA synthetase alpha subunit: Mpal_1945; succinyl-CoA synthetase beta subunit: Mpal_1946.
- D-Fructose 1,6-bisphosphate <=> 6-Deoxy-5-ketofructose 1-phosphate. Methylglyoxal + D-Fructose 1,6-bisphosphate <=> D-Glyceraldehyde 3-phosphate + 6-Deoxy-5-ketofructose 1-phosphate (R10049, EC 2.2.1.11). Catalysed by fructose-bisphosphate aldolase / 6-deoxy-5-ketofructose 1-phosphate synthase: Mpal_0799.
- 6-Deoxy-5-ketofructose 1-phosphate <=> 2-Amino-3,7-dideoxy-D-threo-hept-6-ulosonic acid. L-Aspartate 4-semialdehyde + 6-Deoxy-5-ketofructose 1-phosphate <=> 2-Amino-3,7-dideoxy-D-threo-hept-6-ulosonic acid + Hydroxypyruvaldehyde phosphate (R08568, EC 2.2.1.10). Catalysed by fructose-bisphosphate aldolase / 2-amino-3,7-dideoxy-D-threo-hept-6-ulosonate synthase: Mpal_2610, Mpal_2611.
- 2-Amino-3,7-dideoxy-D-threo-hept-6-ulosonic acid <=> 3-Dehydroquinate. 2-Amino-3,7-dideoxy-D-threo-hept-6-ulosonic acid + H2O + NAD+ <=> 3-Dehydroquinate + Ammonia + NADH + H+ (R08569, EC 1.4.1.24). Catalysed by 3-dehydroquinate synthase II: Mpal_2609.
- Guanosine 3'-diphosphate 5'-triphosphate <=> Guanosine 3',5'-bis(diphosphate). Guanosine 3'-diphosphate 5'-triphosphate + H2O <=> Guanosine 3',5'-bis(diphosphate) + Orthophosphate (R03409, EC 3.6.1.11, 3.6.1.40). Catalysed by exopolyphosphatase / guanosine-5'-triphosphate,3'-diphosphate pyrophosphatase: Mpal_1955.
- GDP <=> GTP. GTP + Pyruvate <=> GDP + Phosphoenolpyruvate (R00430, EC 2.7.1.40). Catalysed by pyruvate kinase: Mpal_1867.
- GTP <=> 3',5'-Cyclic GMP. GTP <=> 3',5'-Cyclic GMP + Diphosphate (R00434, EC 4.6.1.1). Catalysed by adenylate cyclase, class 2: Mpal_1572.
- GMP <=> Guanosine. ATP + Guanosine <=> ADP + GMP (R01228, EC 2.7.1.73). Catalysed by nucleoside kinase: Mpal_1085.
- Xanthosine 5'-phosphate <=> Xanthosine. Xanthosine 5'-phosphate + H2O <=> Xanthosine + Orthophosphate (R02719, EC 3.1.3.5). Catalysed by 5'-nucleotidase: Mpal_0860, Mpal_0875; 5'/3'-nucleotidase: Mpal_0582.
- dGTP <=> dGMP. dGTP + H2O <=> dGMP + Diphosphate (R01855, EC 3.6.1.-). Catalysed by XTP/dITP diphosphohydrolase: Mpal_0597.
- Deoxyguanosine <=> dGMP. dGMP + H2O <=> Deoxyguanosine + Orthophosphate (R01968, EC 3.1.3.5). Catalysed by 5'-nucleotidase: Mpal_0860, Mpal_0875; 5'/3'-nucleotidase: Mpal_0582.
- GTP <=> 7,8-Dihydroneopterin 2',3'-cyclic phosphate. GTP + H2O <=> 7,8-Dihydroneopterin 2',3'-cyclic phosphate + Formate + Diphosphate (R10348, EC 3.5.4.39). Catalysed by GTP cyclohydrolase IV: Mpal_0083.
- GTP <=> dGTP. GTP + Formate <=> dGTP + CO2 + H2O (R11633, EC 1.1.98.6). Catalysed by ribonucleoside-triphosphate reductase (formate): Mpal_0009.
- Folinic acid <=> 5,10-Methenyltetrahydrofolate. ATP + Folinic acid + H+ <=> ADP + Orthophosphate + 5,10-Methenyltetrahydrofolate (R02301, EC 6.3.3.2). Catalysed by 5-formyltetrahydrofolate cyclo-ligase: Mpal_0802.
- Tetrahydrofolate <=> 5,10-Methenyltetrahydrofolate. 5'-Phosphoribosylglycinamide + 5,10-Methenyltetrahydrofolate + H2O <=> 5'-Phosphoribosyl-N-formylglycinamide + Tetrahydrofolate (R04326, EC 2.1.2.2). Catalysed by phosphoribosylglycinamide formyltransferase 1: Mpal_0532.
- L-Methionine <=> Methanethiol. O-Acetyl-L-homoserine + Methanethiol <=> L-Methionine + Acetate (R00651, EC 2.5.1.49). Catalysed by O-acetylhomoserine (thiol)-lyase: Mpal_1142, Mpal_1162, Mpal_1208.
- AMP <=> Adenine. AMP + Diphosphate <=> Adenine + 5-Phospho-alpha-D-ribose 1-diphosphate (R00190, EC 2.4.2.7). Catalysed by adenine phosphoribosyltransferase: Mpal_2081.
- ATP <=> 3',5'-Cyclic AMP. ATP <=> 3',5'-Cyclic AMP + Diphosphate (R00089, EC 4.6.1.1). Catalysed by adenylate cyclase, class 2: Mpal_1572.
- dATP <=> dADP. dATP + Pyruvate <=> dADP + Phosphoenolpyruvate (R01138, EC 2.7.1.40). Catalysed by pyruvate kinase: Mpal_1867.
- dADP <=> dAMP. ATP + dAMP <=> ADP + dADP (R01547, EC 2.7.4.3). Catalysed by adenylate kinase: Mpal_0466; adenylate kinase: Mpal_0066.
- dAMP <=> Deoxyadenosine. dAMP + H2O <=> Deoxyadenosine + Orthophosphate (R02088, EC 3.1.3.5). Catalysed by 5'-nucleotidase: Mpal_0860, Mpal_0875; 5'/3'-nucleotidase: Mpal_0582.
- ATP <=> dATP. ATP + Formate <=> dATP + CO2 + H2O (R11634, EC 1.1.98.6). Catalysed by ribonucleoside-triphosphate reductase (formate): Mpal_0009.
- Sulfite <=> Hydrogen sulfide. Sulfite + 3 NADH + 3 H+ <=> Hydrogen sulfide + 3 NAD+ + 3 H2O (R10146). Catalysed by anaerobic sulfite reductase subunit C: Mpal_0206.
- 1-(5'-Phosphoribosyl)-5-amino-4-imidazolecarboxamide <=> 5-Amino-4-imidazolecarboxyamide. 1-(5'-Phosphoribosyl)-5-amino-4-imidazolecarboxamide + Diphosphate <=> 5-Amino-4-imidazolecarboxyamide + 5-Phospho-alpha-D-ribose 1-diphosphate (R04378, EC 2.4.2.7). Catalysed by adenine phosphoribosyltransferase: Mpal_2081.
- IMP <=> Inosine. ATP + Inosine <=> ADP + IMP (R01131, EC 2.7.1.73). Catalysed by nucleoside kinase: Mpal_1085.
- Hypoxanthine <=> Adenine. Adenine + H2O <=> Hypoxanthine + Ammonia (R01244, EC 3.5.4.2). Catalysed by adenine deaminase: Mpal_1778.
- 2-Oxobutanoate <=> Propanoyl-CoA. 2 Oxidized ferredoxin + 2-Oxobutanoate + CoA <=> 2 Reduced ferredoxin + Propanoyl-CoA + CO2 + 2 H+ (R01199, EC 1.2.7.1). Catalysed by pyruvate ferredoxin oxidoreductase alpha subunit: Mpal_2014, Mpal_2717; pyruvate ferredoxin oxidoreductase beta subunit: Mpal_2013, Mpal_2716; pyruvate ferredoxin oxidoreductase delta subunit: Mpal_2015, Mpal_2719; pyruvate ferredoxin oxidoreductase gamma subunit: Mpal_2016, Mpal_2718.
- D-Fructose 1-phosphate <=> Glycerone phosphate. D-Fructose 1-phosphate <=> Glycerone phosphate + D-Glyceraldehyde (R02568, EC 4.1.2.13). Catalysed by fructose 1,6-bisphosphate aldolase/phosphatase: Mpal_0797; fructose-bisphosphate aldolase / 6-deoxy-5-ketofructose 1-phosphate synthase: Mpal_0799; fructose-bisphosphate aldolase / 2-amino-3,7-dideoxy-D-threo-hept-6-ulosonate synthase: Mpal_2610, Mpal_2611.
- D-Fructose 1-phosphate <=> 6-Deoxy-5-ketofructose 1-phosphate. Methylglyoxal + D-Fructose 1-phosphate <=> D-Glyceraldehyde + 6-Deoxy-5-ketofructose 1-phosphate (R10050, EC 2.2.1.11). Catalysed by fructose-bisphosphate aldolase / 6-deoxy-5-ketofructose 1-phosphate synthase: Mpal_0799.
- beta-D-Glucose <=> beta-D-Glucose 6-phosphate. ATP + beta-D-Glucose <=> ADP + beta-D-Glucose 6-phosphate (R01600, EC 2.7.1.2). Catalysed by glucokinase: Mpal_1453.
- CMP <=> Cytidine. CMP + H2O <=> Cytidine + Orthophosphate (R00511, EC 3.1.3.5). Catalysed by 5'-nucleotidase: Mpal_0860, Mpal_0875; 5'/3'-nucleotidase: Mpal_0582.
- CMP <=> Cytidine. ATP + Cytidine <=> ADP + CMP (R00513, EC 2.7.1.213). Catalysed by nucleoside kinase: Mpal_1085.
- CDP <=> CMP. ATP + CMP <=> ADP + CDP (R00512, EC 2.7.4.25). Catalysed by CMP/dCMP kinase: Mpal_0468.
- dCTP <=> dUTP. dCTP + H2O <=> dUTP + Ammonia (R02325, EC 3.5.4.13). Catalysed by dCTP deaminase: Mpal_0292, Mpal_1302.
- dUDP <=> dUMP. ATP + dUMP <=> ADP + dUDP (R02098, EC 2.7.4.9). Catalysed by dTMP kinase: Mpal_2063.
- dUTP <=> UTP. UTP + Formate <=> dUTP + CO2 + H2O (R11635, EC 1.1.98.6). Catalysed by ribonucleoside-triphosphate reductase (formate): Mpal_0009.
- CTP <=> dCTP. CTP + Formate <=> dCTP + CO2 + H2O (R11636, EC 1.1.98.6). Catalysed by ribonucleoside-triphosphate reductase (formate): Mpal_0009.
- L-Serine <=> L-Cysteine. L-Serine + Hydrogen sulfide <=> L-Cysteine + H2O (R00891, EC 4.2.1.22). Catalysed by cystathionine beta-synthase: Mpal_1157.
- L-Serine <=> 5,10-Methylenetetrahydromethanopterin. L-Serine + 5,6,7,8-Tetrahydromethanopterin <=> 5,10-Methylenetetrahydromethanopterin + Glycine + H2O (R09099, EC 2.1.2.1). Catalysed by glycine hydroxymethyltransferase: Mpal_0745.
- Uroporphyrinogen I <=> Coproporphyrinogen I. Uroporphyrinogen I <=> Coproporphyrinogen I + 4 CO2 (R04972, EC 4.1.1.37). Catalysed by uroporphyrinogen decarboxylase: Mpal_1305.
- alpha-D-Ribose 1-phosphate <=> D-Ribose 5-phosphate (R01057, EC 5.4.2.2). Catalysed by phosphomannomutase / phosphoglucomutase: Mpal_0486.
- UMP <=> Uridine. UMP + H2O <=> Uridine + Orthophosphate (R00963, EC 3.1.3.5). Catalysed by 5'-nucleotidase: Mpal_0860, Mpal_0875; 5'/3'-nucleotidase: Mpal_0582.
- Riboflavin <=> FMN. CTP + Riboflavin <=> CDP + FMN (R08574, EC 2.7.1.161). Catalysed by riboflavin kinase, archaea type: Mpal_2512.
- Thiamin diphosphate <=> Thiamin monophosphate. Thiamin diphosphate + H2O <=> Thiamin monophosphate + Orthophosphate (R00615, EC 3.6.1.15). Catalysed by nucleoside-triphosphatase: Mpal_0729.
- Thiamin diphosphate <=> Thiamin triphosphate. Thiamin diphosphate + ADP <=> Thiamin triphosphate + AMP (R11319, EC 2.7.4.3). Catalysed by adenylate kinase: Mpal_0466.
- Inositol 1-phosphate <=> myo-Inositol. Inositol 1-phosphate + H2O <=> myo-Inositol + Orthophosphate (R01185, EC 3.1.3.25). Catalysed by myo-inositol-1(or 4)-monophosphatase: Mpal_2338.
- L-Aspartate 4-semialdehyde <=> L-Homocysteine. Hydrogen sulfide + L-Aspartate 4-semialdehyde + 2 Reduced ferredoxin + 2 H+ <=> L-Homocysteine + H2O + 2 Oxidized ferredoxin (R12505, EC 2.8.1.16). Catalysed by L-aspartate semialdehyde sulfurtransferase: Mpal_1290; L-aspartate semialdehyde sulfurtransferase ferredoxin: Mpal_1035, Mpal_1291.
- Adenosyl cobyrinate hexaamide <=> Adenosyl cobinamide. Adenosyl cobyrinate hexaamide + (R)-1-Aminopropan-2-ol <=> Adenosyl cobinamide + H2O (R05226, EC 3.5.1.90). Catalysed by adenosylcobinamide hydrolase: Mpal_0026.
- Formylanthranilate <=> Anthranilate. Formylanthranilate + H2O <=> Formate + Anthranilate (R00988, EC 3.5.1.9). Catalysed by arylformamidase: Mpal_0317.
- 3-Hydroxyanthranilate <=> Cinnavalininate. 2 3-Hydroxyanthranilate + 4 Oxygen <=> Cinnavalininate + 2 Superoxide + 2 Hydrogen peroxide + 2 H+ (R02670, EC 1.11.1.21). Catalysed by catalase-peroxidase: Mpal_2625.
- Nicotinate D-ribonucleotide <=> Deamino-NAD+. Deamino-NAD+ + H2O <=> AMP + Nicotinate D-ribonucleotide (R03004, EC 3.6.1.22). Catalysed by NAD+ diphosphatase: Mpal_0796.
- Nicotinate D-ribonucleotide <=> Nicotinate D-ribonucleoside. Nicotinate D-ribonucleotide + H2O <=> Nicotinate D-ribonucleoside + Orthophosphate (R03346, EC 3.1.3.5). Catalysed by 5'-nucleotidase: Mpal_0860, Mpal_0875; 5'/3'-nucleotidase: Mpal_0582.
- NAD+ <=> NADP+. ATP + NAD+ <=> ADP + NADP+ (R00104, EC 2.7.1.23). Catalysed by NAD+ kinase: Mpal_2339.
- dGDP <=> dGTP. dGTP + Pyruvate <=> dGDP + Phosphoenolpyruvate (R01858, EC 2.7.1.40). Catalysed by pyruvate kinase: Mpal_1867.
- dCDP <=> dCMP. ATP + dCMP <=> ADP + dCDP (R01665, EC 2.7.4.25). Catalysed by CMP/dCMP kinase: Mpal_0468.
- Formylmethanofuran <=> Formate. Formylmethanofuran + H2O <=> Formate + Methanofuran (R08060, EC 1.2.7.12). Catalysed by formylmethanofuran dehydrogenase subunit A: Mpal_0202, Mpal_2234; formylmethanofuran dehydrogenase subunit B: Mpal_0203, Mpal_2235; formylmethanofuran dehydrogenase subunit C: Mpal_0201, Mpal_2233; formylmethanofuran dehydrogenase subunit D: Mpal_0204, Mpal_2236, Mpal_2237; 4Fe-4S ferredoxin: Mpal_2242; 4Fe-4S ferredoxin: Mpal_2243; formylmethanofuran dehydrogenase subunit E: Mpal_0197, Mpal_0425.
- Formate <=> CO2. Formate + Coenzyme F420 <=> CO2 + Reduced coenzyme F420 (R10797, EC 1.17.98.3). Catalysed by formate dehydrogenase (coenzyme F420) beta subunit: Mpal_0195, Mpal_0577; formate dehydrogenase (coenzyme F420) alpha subunit: Mpal_0196, Mpal_0578.
- Links Coenzyme M + 5-Methyl-H4SPT and 2-(Methylthio)ethanesulfonate + Tetrahydrosarcinapterin. 5-Methyl-H4SPT + Coenzyme M + 2 Sodium cation(side 1) <=> Tetrahydrosarcinapterin + 2-(Methylthio)ethanesulfonate + 2 Sodium cation(side 2) (R12291, EC 7.2.1.4). Catalysed by tetrahydromethanopterin S-methyltransferase subunit A: Mpal_2314, Mpal_2316, Mpal_2572; tetrahydromethanopterin S-methyltransferase subunit B: Mpal_2313; tetrahydromethanopterin S-methyltransferase subunit C: Mpal_2312; tetrahydromethanopterin S-methyltransferase subunit D: Mpal_2311; tetrahydromethanopterin S-methyltransferase subunit E: Mpal_2310; tetrahydromethanopterin S-methyltransferase subunit F: Mpal_2315; tetrahydromethanopterin S-methyltransferase subunit H: Mpal_2317.
- Indole <=> L-Tryptophan. L-Serine + Indole <=> L-Tryptophan + H2O (R00674, EC 4.2.1.20). Catalysed by tryptophan synthase alpha chain: Mpal_0214; tryptophan synthase beta chain: Mpal_0215; tryptophan synthase beta chain: Mpal_0662.
- O-Phospho-L-serine <=> L-Cysteine. O-Phospho-L-serine + Hydrogen sulfide <=> L-Cysteine + Orthophosphate (R07274, EC 2.5.1.47). Catalysed by cysteine synthase: Mpal_1219.
- Thymidine <=> dTMP. dTMP + H2O <=> Thymidine + Orthophosphate (R01569, EC 3.1.3.5). Catalysed by 5'-nucleotidase: Mpal_0860, Mpal_0875; 5'/3'-nucleotidase: Mpal_0582.
- Biotin <=> Biotinyl-5'-AMP. ATP + Biotin <=> Diphosphate + Biotinyl-5'-AMP (R01074, EC 6.3.4.15). Catalysed by BirA family transcriptional regulator, biotin operon repressor / biotin---[acetyl-CoA-carboxylase] ligase: Mpal_1015.
- Biotinyl-5'-AMP <=> Holo-[carboxylase]. Biotinyl-5'-AMP + Apo-[carboxylase] <=> AMP + Holo-[carboxylase] (R05145, EC 6.3.4.15). Catalysed by BirA family transcriptional regulator, biotin operon repressor / biotin---[acetyl-CoA-carboxylase] ligase: Mpal_1015.
- HCO3- <=> CO2. HCO3- + H+ <=> CO2 + H2O (R10092, EC 4.2.1.1). Catalysed by carbonic anhydrase: Mpal_0504; carbonic anhydrase: Mpal_2539.
- S-Adenosyl-L-homocysteine <=> S-Inosyl-L-homocysteine. S-Adenosyl-L-homocysteine + H2O <=> S-Inosyl-L-homocysteine + Ammonia (R00193, EC 3.5.4.28). Catalysed by 5-methylthioadenosine/S-adenosylhomocysteine deaminase: Mpal_1029.
- Reduced FMN <=> Prenylated FMNH2. Dimethylallyl phosphate + Reduced FMN <=> Prenylated FMNH2 + Orthophosphate (R11225, EC 2.5.1.129). Catalysed by flavin prenyltransferase: Mpal_0509.
- 5,6,7,8-Tetrahydromethanopterin + Formaldehyde <=> 5,10-Methylenetetrahydromethanopterin. 5,6,7,8-Tetrahydromethanopterin + Formaldehyde <=> 5,10-Methylenetetrahydromethanopterin + H2O (R08058, EC 4.2.1.147). Catalysed by bifunctional enzyme Fae/Hps: Mpal_1036.
- Methylamine <=> N-Methyl-L-glutamate. Methylamine + L-Glutamate <=> Ammonia + N-Methyl-L-glutamate (R01586, EC 2.1.1.21). Catalysed by methylamine---glutamate N-methyltransferase subunit C: Mpal_1225.
- Molybdoenzyme molybdenum cofactor <=> Guanylyl molybdenum cofactor. Molybdoenzyme molybdenum cofactor + GTP <=> Guanylyl molybdenum cofactor + Diphosphate (R11581, EC 2.7.7.77). Catalysed by molybdenum cofactor guanylyltransferase: Mpal_1696.
- Sarcosine <=> Betaine. 2 S-Adenosyl-L-methionine + Sarcosine <=> 2 S-Adenosyl-L-homocysteine + Betaine (R10061, EC 2.1.1.157). Catalysed by sarcosine/dimethylglycine N-methyltransferase: Mpal_2451.
- Propanoate <=> Propanoyl-CoA. ATP + Propanoate + CoA <=> AMP + Diphosphate + Propanoyl-CoA (R00925, EC 6.2.1.1). Catalysed by acetyl-CoA synthetase: Mpal_0491, Mpal_1319, Mpal_1834, Mpal_1835.
- myo-Inositol 4-phosphate <=> myo-Inositol. myo-Inositol 4-phosphate + H2O <=> myo-Inositol + Orthophosphate (R01186, EC 3.1.3.25). Catalysed by myo-inositol-1(or 4)-monophosphatase: Mpal_2338.
- Glycerone <=> Glycerol. Glycerol + NAD+ <=> Glycerone + NADH + H+ (R01034, EC 1.1.1.6). Catalysed by glycerol dehydrogenase: Mpal_0772.
- 5-Hydroxy-N-formylkynurenine <=> 5-Hydroxykynurenine. 5-Hydroxy-N-formylkynurenine + H2O <=> 5-Hydroxykynurenine + Formate (R04911, EC 3.5.1.9). Catalysed by arylformamidase: Mpal_0317.
- D-Glucose 6-phosphate <=> D-Glucose. ATP + D-Glucose <=> ADP + D-Glucose 6-phosphate (R00299, EC 2.7.1.2). Catalysed by glucokinase: Mpal_1453.
- D-Glucose 6-phosphate <=> D-Fructose 6-phosphate (R00771, EC 5.3.1.9). Catalysed by glucose-6-phosphate isomerase, archaeal: Mpal_1198.
- Glutathione disulfide <=> Glutathione. 2 Glutathione + NADP+ <=> Glutathione disulfide + NADPH + H+ (R00115, EC 1.8.1.7). Catalysed by glutathione reductase (NADPH): Mpal_0666.
- L-Fuculose 1-phosphate <=> Glycerone phosphate. L-Fuculose 1-phosphate <=> Glycerone phosphate + (S)-Lactaldehyde (R02262, EC 4.1.2.17). Catalysed by L-fuculose-phosphate aldolase: Mpal_1027.
- Peptide <=> L-Proline. Peptide + H2O <=> L-Proline + Peptide (R00135, EC 3.4.11.5). Catalysed by proline iminopeptidase: Mpal_1914.
- (R)-Malate <=> Pyruvate. (R)-Malate + NAD+ <=> Pyruvate + CO2 + NADH + H+ (R00215, EC 1.1.1.83). Catalysed by tartrate dehydrogenase/decarboxylase / D-malate dehydrogenase: Mpal_0187.
- L-Asparagine <=> L-Aspartate. ATP + L-Aspartate + L-Glutamine + H2O <=> AMP + Diphosphate + L-Asparagine + L-Glutamate (R00578, EC 6.3.5.4). Catalysed by asparagine synthase (glutamine-hydrolysing): Mpal_0838, Mpal_1295.
- ITP <=> IMP. ITP + H2O <=> IMP + Diphosphate (R00720, EC 3.6.1.66). Catalysed by XTP/dITP diphosphohydrolase: Mpal_0597.
- ITP <=> IDP. ATP + IDP <=> ADP + ITP (R00722, EC 2.7.4.6). Catalysed by nucleoside-diphosphate kinase: Mpal_0526.
- Dolichyl phosphate D-mannose <=> GDP-mannose + Dolichyl phosphate. GDP-mannose + Dolichyl phosphate <=> GDP + Dolichyl phosphate D-mannose (R01009, EC 2.4.1.83). Catalysed by dolichol-phosphate mannosyltransferase: Mpal_0073.
- ADP-ribose <=> D-Ribose 5-phosphate. ADP-ribose + H2O <=> AMP + D-Ribose 5-phosphate (R01054, EC 3.6.1.13, 3.6.1.-). Catalysed by ADP-ribose diphosphatase: Mpal_0285.
- O-Acetyl-L-homoserine <=> L-Homocysteine. O-Acetyl-L-homoserine + Hydrogen sulfide <=> L-Homocysteine + Acetate (R01287, EC 2.5.1.49). Catalysed by O-acetylhomoserine (thiol)-lyase: Mpal_1142, Mpal_1162, Mpal_1208.
- Deoxycytidine <=> dCMP. dCMP + H2O <=> Deoxycytidine + Orthophosphate (R01664, EC 3.1.3.5). Catalysed by 5'-nucleotidase: Mpal_0860, Mpal_0875; 5'/3'-nucleotidase: Mpal_0582.
- (R)-S-Lactoylglutathione <=> (R)-Lactate. (R)-S-Lactoylglutathione + H2O <=> Glutathione + (R)-Lactate (R01736, EC 3.1.2.6). Catalysed by hydroxyacylglutathione hydrolase: Mpal_0415, Mpal_1544, Mpal_1892.
- O-Acetyl-L-homoserine <=> L-Homoserine. Acetyl-CoA + L-Homoserine <=> CoA + O-Acetyl-L-homoserine (R01776, EC 2.3.1.31). Catalysed by homoserine O-acetyltransferase/O-succinyltransferase: Mpal_1161, Mpal_1207.
- O-Acetyl-L-homoserine <=> L-Homocysteine. O-Acetyl-L-homoserine + Thiosulfate + Thioredoxin + H+ <=> L-Homocysteine + Sulfite + Thioredoxin disulfide + Acetate (R02026). Catalysed by O-acetylhomoserine (thiol)-lyase: Mpal_1142, Mpal_1162, Mpal_1208.
- (S)-Lactaldehyde <=> Methylglyoxal. (S)-Lactaldehyde + NAD+ <=> Methylglyoxal + NADH + H+ (R10715, EC 1.1.1.6). Catalysed by glycerol dehydrogenase: Mpal_0772.
- Nicotinamide-beta-riboside <=> Nicotinamide D-ribonucleotide. Nicotinamide D-ribonucleotide + H2O <=> Nicotinamide-beta-riboside + Orthophosphate (R02323, EC 3.1.3.5). Catalysed by 5'-nucleotidase: Mpal_0860, Mpal_0875; 5'/3'-nucleotidase: Mpal_0582.
- Nicotinamide D-ribonucleotide <=> NAD+. NAD+ + H2O <=> AMP + Nicotinamide D-ribonucleotide (R00103, EC 3.6.1.22). Catalysed by NAD+ diphosphatase: Mpal_0796.
- Nicotinamide D-ribonucleotide <=> NAD+. ATP + Nicotinamide D-ribonucleotide <=> Diphosphate + NAD+ (R00137, EC 2.7.7.1). Catalysed by nicotinamide-nucleotide adenylyltransferase: Mpal_2201.
- Deoxyuridine <=> dUMP. dUMP + H2O <=> Deoxyuridine + Orthophosphate (R02102, EC 3.1.3.5). Catalysed by 5'-nucleotidase: Mpal_0860, Mpal_0875; 5'/3'-nucleotidase: Mpal_0582.
- beta-D-Fructose 6-phosphate <=> alpha-D-Glucose 6-phosphate. alpha-D-Glucose 6-phosphate <=> beta-D-Fructose 6-phosphate (R02740, EC 5.3.1.9). Catalysed by glucose-6-phosphate isomerase, archaeal: Mpal_1198.
- XTP <=> Xanthosine 5'-phosphate. XTP + H2O <=> Xanthosine 5'-phosphate + Diphosphate (R02720, EC 3.6.1.66). Catalysed by XTP/dITP diphosphohydrolase: Mpal_0597.
- Reduced coenzyme F420 <=> Coenzyme F420. Coenzyme F420 + Hydrogen <=> Reduced coenzyme F420 (R03025, EC 1.12.98.1). Catalysed by coenzyme F420 hydrogenase subunit alpha: Mpal_0084; coenzyme F420 hydrogenase subunit beta: Mpal_0087, Mpal_2707; coenzyme F420 hydrogenase subunit delta: Mpal_0085; coenzyme F420 hydrogenase subunit gamma: Mpal_0086.
- 2-Carboxy-2,5-dihydro-5-oxofuran-2-acetate <=> 2-Oxo-2,3-dihydrofuran-5-acetate. 2-Carboxy-2,5-dihydro-5-oxofuran-2-acetate <=> 2-Oxo-2,3-dihydrofuran-5-acetate + CO2 (R03470, EC 4.1.1.44). Catalysed by 4-carboxymuconolactone decarboxylase: Mpal_0306, Mpal_2473.
- 3'-AMP <=> Adenosine. 3'-AMP + H2O <=> Adenosine + Orthophosphate (R01562, EC 3.1.3.6). Catalysed by 5'/3'-nucleotidase: Mpal_0582.
- 3'-UMP <=> Uridine. 3'-UMP + H2O <=> Uridine + Orthophosphate (R01877, EC 3.1.3.6). Catalysed by 5'/3'-nucleotidase: Mpal_0582.
- Carbamate <=> Carbamoyl phosphate. ATP + Carbamate <=> ADP + Carbamoyl phosphate (R01395, EC 6.3.5.5). Catalysed by carbamoyl-phosphate synthase large subunit: Mpal_0836, Mpal_2319; carbamoyl-phosphate synthase small subunit: Mpal_2318.
- L-Selenocysteine <=> L-Alanine + Hydrogen selenide. L-Selenocysteine + Reduced acceptor <=> Hydrogen selenide + L-Alanine + Acceptor (R03599, EC 4.4.1.16). Catalysed by cysteine desulfurase / selenocysteine lyase: Mpal_1215, Mpal_1512, Mpal_1941.
- Glutaminyl-tRNA <=> L-Glutamyl-tRNA(Gln). Glutaminyl-tRNA + L-Glutamate + Orthophosphate + ADP <=> L-Glutamyl-tRNA(Gln) + L-Glutamine + ATP + H2O (R03905, EC 6.3.5.7). Catalysed by aspartyl-tRNA(Asn)/glutamyl-tRNA(Gln) amidotransferase subunit A: Mpal_1297; aspartyl-tRNA(Asn)/glutamyl-tRNA(Gln) amidotransferase subunit B: Mpal_1298; aspartyl-tRNA(Asn)/glutamyl-tRNA(Gln) amidotransferase subunit C: Mpal_1296; glutamyl-tRNA(Gln) amidotransferase subunit E: Mpal_1080; glutamyl-tRNA(Gln) amidotransferase subunit D: Mpal_1079.
- 3'-CMP <=> Cytidine. 3'-CMP + H2O <=> Cytidine + Orthophosphate (R02370, EC 3.1.3.6). Catalysed by 5'/3'-nucleotidase: Mpal_0582.
- Se-Methyl-L-selenocysteine <=> Methaneselenol. Se-Methyl-L-selenocysteine + H2O <=> Pyruvate + Ammonia + Methaneselenol (R09366, EC 4.4.1.1). Catalysed by cystathionine gamma-lyase: Mpal_1156.
- Selenohomocysteine <=> L-Selenomethionine. Selenohomocysteine + 5-Methyltetrahydropteroyltri-L-glutamate <=> L-Selenomethionine + Tetrahydropteroyltri-L-glutamate (R09365, EC 2.1.1.14). Catalysed by 5-methyltetrahydropteroyltriglutamate--homocysteine methyltransferase: Mpal_0275.
- L-Selenomethionine <=> Methaneselenol. L-Selenomethionine + H2O <=> Methaneselenol + Ammonia + 2-Oxobutanoate (R04770, EC 4.4.1.1). Catalysed by cystathionine gamma-lyase: Mpal_1156.
- L-Selenomethionine <=> Selenomethionyl-tRNA(Met). ATP + L-Selenomethionine + tRNA(Met) <=> AMP + Diphosphate + Selenomethionyl-tRNA(Met) (R04773, EC 6.1.1.10). Catalysed by methionyl-tRNA synthetase: Mpal_0695.
- Guanosine 3'-phosphate <=> Guanosine. Guanosine 3'-phosphate + H2O <=> Guanosine + Orthophosphate (R02148, EC 3.1.3.6). Catalysed by 5'/3'-nucleotidase: Mpal_0582.
- Cobalt-precorrin 3 <=> Cobalt-precorrin 4. Cobalt-precorrin 3 + S-Adenosyl-L-methionine <=> Cobalt-precorrin 4 + S-Adenosyl-L-homocysteine (R05809, EC 2.1.1.131). Catalysed by precorrin-3B C17-methyltransferase / cobalt-factor III methyltransferase: Mpal_1719.
- (R,R)-Tartaric acid <=> 2-Hydroxy-3-oxosuccinate. (R,R)-Tartaric acid + NAD+ <=> 2-Hydroxy-3-oxosuccinate + NADH + H+ (R06180, EC 1.1.1.93). Catalysed by tartrate dehydrogenase/decarboxylase / D-malate dehydrogenase: Mpal_0187.
- Propan-2-ol <=> Acetone. Acetone + NADPH + H+ <=> Propan-2-ol + NADP+ (R01550, EC 1.1.1.80). Catalysed by isopropanol dehydrogenase (NADP+): Mpal_1399, Mpal_1415, Mpal_2770.
- Propane-1,2-diol <=> Hydroxyacetone. Propane-1,2-diol + NAD+ <=> Hydroxyacetone + NADH + H+ (R10717, EC 1.1.1.6). Catalysed by glycerol dehydrogenase: Mpal_0772.
- (S)-2-Aminobutanoate <=> 2-Oxobutanoate. (S)-2-Aminobutanoate + 2-Oxoglutarate <=> 2-Oxobutanoate + L-Glutamate (R10991, EC 2.6.1.42). Catalysed by branched-chain amino acid aminotransferase: Mpal_0677.

Other genes on the map
- Mpal_0255: methyl coenzyme M reductase system, component A2 [K00400]
- Mpal_2344: methyl coenzyme M reductase system, component A2 [K00400]
- Mpal_2683: V/A-type H+/Na+-transporting ATPase subunit G/H [K02107]
- Mpal_2677: ATP synthase, A subunit [K02117; EC 7.1.2.2, 7.2.2.1]
- Mpal_2676: V/A-type H+/Na+-transporting ATPase subunit B [K02118]
- Mpal_1247: V/A-type H+/Na+-transporting ATPase subunit C [K02119]
- Mpal_2679: V/A-type H+/Na+-transporting ATPase subunit C [K02119]
- Mpal_1248: V/A-type H+/Na+-transporting ATPase subunit D [K02120]
- Mpal_2675: V/A-type H+/Na+-transporting ATPase subunit D [K02120]
- Mpal_2680: V/A-type H+/Na+-transporting ATPase subunit E [K02121]
- Mpal_2678: V/A-type H+/Na+-transporting ATPase subunit F [K02122]
- Mpal_2682: V/A-type H+/Na+-transporting ATPase subunit I [K02123]
- Mpal_2681: V/A-type H+/Na+-transporting ATPase subunit K [K02124]
- Mpal_2307: methyl-coenzyme M reductase I operon protein C [K03421]
- Mpal_2306: methyl-coenzyme M reductase operon protein D [K03422]
- Mpal_0638: cytochrome c [K08738]
- Mpal_1445: cytochrome c [K08738]
- Mpal_2563: cytochrome c [K08738]
- Mpal_2149: LOR\/SDH bifunctional protein conserved domain protein [K28013; EC 4.3.1.12]

Modules complete in this genome
- Lysine biosynthesis, DAP aminotransferase pathway, aspartate => lysine (M00527)
- Valine/isoleucine biosynthesis, pyruvate => valine / 2-oxobutanoate => isoleucine (M00019)
- Cysteine biosynthesis, serine => cysteine (M00021)
- Tryptophan biosynthesis, chorismate => tryptophan (M00023)
- Methanogenesis, acetate => methane (M00357)
- C10-C20 isoprenoid biosynthesis, bacteria (M00364)
- C10-C20 isoprenoid biosynthesis, archaea (M00365)
- Histidine biosynthesis, PRPP => histidine (M00026)
- Ornithine biosynthesis, glutamate => ornithine (M00028)
- Adenine ribonucleotide biosynthesis, IMP => ADP,ATP (M00049)
- De novo pyrimidine biosynthesis, glutamine (+ PRPP) => UMP (M00051)
- Pyrimidine ribonucleotide biosynthesis, UMP => UDP/UTP,CDP/CTP (M00052)
- beta-Oxidation, acyl-CoA synthesis (M00086)
- Cysteine biosynthesis, homocysteine + serine => cysteine (M00338)
- Glycolysis, core module involving three-carbon compounds (M00002)
- PRPP biosynthesis, ribose-5P => PRPP (M00005)
- F420 biosynthesis, archaea (M00378)
- Isoleucine biosynthesis, pyruvate => 2-oxobutanoate (M00535)
- Incomplete reductive citrate cycle, acetyl-CoA => oxoglutarate (M00620)
- 2-Oxocarboxylic acid chain extension, 2-oxoglutarate => 2-oxoadipate => 2-oxopimelate => 2-oxosuberate (M00608)
- Methanogenesis, CO2 => methane (M00567)
- V/A-type ATPase, prokaryotes (M00159)
- Pentose phosphate pathway, archaea, fructose-6P => ribose-5P (M00580)
- Leucine biosynthesis, 2-oxoisovalerate => 2-oxoisocaproate (M00432)
- Pyruvate oxidation, pyruvate => acetyl-CoA (M00307)
- Nitrogen fixation, nitrogen => ammonia (M00175)
- C5 isoprenoid biosynthesis, mevalonate pathway, archaea (M00849)
- Arginine biosynthesis, ornithine => arginine (M00844)
- Heme biosynthesis, archaea, siroheme => heme (M00847)
- dTDP-L-Rha biosynthesis, Glc-1P => dTDP-L-Rha (M00793)
- Molybdenum cofactor biosynthesis, GTP => molybdenum cofactor (M00880)
- Pentose bisphosphate pathway (nucleoside degradation), archaea, nucleoside/NMP => 3-PGA/glycerone phosphate (M00968)
- UDP-GlcNAc biosynthesis, prokaryotes, Fru-6P => UDP-GlcNAc (M00909)
- Pyridoxal phosphate biosynthesis, R5P + glyceraldehyde-3P + glutamine => pyridoxal-P (M00916)
- Thiamine salvage pathway, HMP/HET => TMP (M00899)
- GDP-L-Fuc biosynthesis, GDP-Man => GDP-L-Fuc (M01016)
- UDP-GalNAcA biosynthesis, UDP-GlcNAc => UDP-GalNAcA (M01036)
- UDP-ManNAcA biosynthesis, UDP-GlcNAc => UDP-ManNAcA (M01014)
- GDP-Man biosynthesis, Fru-6P => GDP-Man (M01000)

Related pathways
- Glycolysis / Gluconeogenesis; Citrate cycle (TCA cycle); Pentose phosphate pathway; Fructose and mannose metabolism; Galactose metabolism; Fatty acid biosynthesis; Fatty acid degradation; Oxidative phosphorylation; Arginine biosynthesis; Purine metabolism; Pyrimidine metabolism; Alanine, aspartate and glutamate metabolism; Glycine, serine and threonine metabolism; Monobactam biosynthesis; Cysteine and methionine metabolism; Valine, leucine and isoleucine degradation; Valine, leucine and isoleucine biosynthesis; Lysine biosynthesis; Lysine degradation; Arginine and proline metabolism; Histidine metabolism; Tyrosine metabolism; Phenylalanine metabolism; Benzoate degradation; Tryptophan metabolism; Phenylalanine, tyrosine and tryptophan biosynthesis; Novobiocin biosynthesis; beta-Alanine metabolism; Selenocompound metabolism; D-Amino acid metabolism; Glutathione metabolism; Starch and sucrose metabolism; Amino sugar and nucleotide sugar metabolism; Streptomycin biosynthesis; Polyketide sugar unit biosynthesis; Acarbose and validamycin biosynthesis; Biosynthesis of various nucleotide sugars; Exopolysaccharide biosynthesis; Inositol phosphate metabolism; Glycerophospholipid metabolism; Pyruvate metabolism; Aminobenzoate degradation; Glyoxylate and dicarboxylate metabolism; Nitrotoluene degradation; Propanoate metabolism; Butanoate metabolism; C5-Branched dibasic acid metabolism; One carbon pool by folate; Methane metabolism; Carbon fixation by Calvin cycle; Other carbon fixation pathways; Thiamine metabolism; Riboflavin metabolism; Vitamin B6 metabolism; Nicotinate and nicotinamide metabolism; Pantothenate and CoA biosynthesis; Biotin metabolism; Lipoic acid metabolism; Folate biosynthesis; Porphyrin metabolism; Terpenoid backbone biosynthesis; Nitrogen metabolism; Sulfur metabolism
